AGORA 1.03 Bacillus licheniformis ATCC 14580: Alanine and aspartate metabolism
Organism: Bacillus licheniformis ATCC 14580
12 reactions and 20 genes.

reaction | equation | compartment | EC | gene rule | PMID
AGTi: Alanine glyoxylate aminotransferase (irreversible) | L-alanine + glyoxylate → Glycine + pyruvate | cytosol | 2.6.1.44 | g.649.peg.2757 and g.649.peg.2757 | -
ALAD_R: Alanine dehydrogenase (EC 1.4.1.1) | L-alanine + H2O + NAD+ ⇌ H+ + NADH + Ammonium + pyruvate | cytosol | - | g.649.peg.2557 or g.649.peg.3722 | -
ALAR: Alanine Racemase | L-alanine ⇌ D-alanine | cytosol | 5.1.1.1 | 279010.5.peg.3479 or 279010.5.peg.686 | -
ALAALA: D-alanine--D-alanine ligase (EC 6.3.2.4) | 2 D-alanine + ATP → ADP + D-Alanyl-D-alanine + H+ + phosphate | cytosol | - | unknown gene | -
DAAD: D-Amino acid dehydrogenase | D-alanine + FAD + H2O → FADH2 + Ammonium + pyruvate | cytosol | 1.4.99.1 | g.649.peg.2184 | -
NACASPAH: N-Acetyl-L-Aspartate Amidohydrolase | N-acetyl-L-aspartate(2-) + H2O → acetate + L-aspartate(1-) | cytosol | 3.5.1.14, 3.5.1.15 | g.649.peg.2859 | -
ARGSSr: argininosuccinate synthase, reversible | L-aspartate(1-) + ATP + L-citrulline ⇌ AMP + N(omega)-(L-Arginino)succinate + H+ + Diphosphate | cytosol | - | 279010.5.peg.3445 | -
ARGSL: Argininosuccinate Lyase | N(omega)-(L-Arginino)succinate ⇌ L-argininium(1+) + Fumarate | cytosol | 4.3.2.1 | 279010.5.peg.3444 | -
ASNS1: Asparagine Synthase (Glutamine-Hydrolysing) | L-aspartate(1-) + ATP + L-glutamine + H2O → AMP + L-asparagine + L-glutamate(1-) + H+ + Diphosphate | cytosol | 6.3.5.4 | 279010.5.peg.2255 or 279010.5.peg.3059 or 279010.5.peg.783 | -
r0127: L-Asparagine Amidohydrolase / Cyanoamino Acid Metabolism / Nitrogen Metabolism Ec:3.5.1.1 Ec:3.5.1.38 | L-asparagine + H2O → L-aspartate(1-) + Ammonium | cytosol | - | 279010.5.peg.281 or 279010.5.peg.3048 or 279010.5.peg.3049 or 279010.5.peg.4020 | -
ASPT: L-aspartase | L-aspartate(1-) → Fumarate + Ammonium | cytosol | 4.3.1.1 | 279010.5.peg.2450 or 279010.5.peg.2605 or 279010.5.peg.3345 | -
ASPTA: Aspartate Transaminase | 2-Oxoglutarate + L-aspartate(1-) ⇌ L-glutamate(1-) + Oxaloacetate | cytosol | 2.6.1.1 | 279010.5.peg.222 | -

Genes: g.649.peg.2757, g.649.peg.2557, g.649.peg.3722, 279010.5.peg.3479, 279010.5.peg.686, 279010.5.peg.3444, 279010.5.peg.3445, 279010.5.peg.2255, 279010.5.peg.3059, 279010.5.peg.783, 279010.5.peg.2450, 279010.5.peg.2605, 279010.5.peg.3345, 279010.5.peg.222, g.649.peg.2184, g.649.peg.2859, 279010.5.peg.281, 279010.5.peg.3048, 279010.5.peg.3049, 279010.5.peg.4020